# Degradation of aromatic compounds - Enterococcus sp. SB12
KEGG pathway enq01220
Organism: Enterococcus sp. SB12 (Prokaryotes > Bacteria > Bacilli > Enterococcus)
Projected from a reference pathway through KEGG orthologs, so not all of it need apply to this organism.
Only part of this genome's gene assignments is listed here.
Class: Pathway map

Reactions:
Acetaldehyde => Acetyl-CoA. Acetaldehyde + CoA + NAD+ <=> Acetyl-CoA + NADH + H+ (R00228, EC 1.2.1.10). Catalysed by acetaldehyde dehydrogenase / alcohol dehydrogenase: adhE (RBL01_000990).
1-Hydroxymethylnaphthalene => 1-Naphthaldehyde. 1-Hydroxymethylnaphthalene + NAD+ <=> 1-Naphthaldehyde + NADH + H+ (R06917, EC 1.1.1.1). Catalysed by S-(hydroxymethyl)glutathione dehydrogenase / alcohol dehydrogenase: RBL01_001415; acetaldehyde dehydrogenase / alcohol dehydrogenase: adhE.
(2-Naphthyl)methanol => 2-Naphthaldehyde. (2-Naphthyl)methanol + NAD+ <=> 2-Naphthaldehyde + NADH + H+ (R06927, EC 1.1.1.1). Catalysed by S-(hydroxymethyl)glutathione dehydrogenase / alcohol dehydrogenase: RBL01_001415; acetaldehyde dehydrogenase / alcohol dehydrogenase: adhE.
